One subsystem of AGORA2 Blautia nov ERR2230072, a genome-scale metabolic model of Blautia nov ERR2230072, version 2.01: 15 reactions and 12 genes.

- L-aspartate + H2O + O2 -> Hydrogen peroxide + Ammonium + Oxaloacetate in the cytosol. L-aspartate oxidase (EC 1.4.3.16), encoded by ERR2230072.contigs.RAST.CDS.1851.
- L-aspartate + Fumarate -> H+ + Iminoaspartate + Succinate in the cytosol. L-aspartate oxidase (EC 1.4.3.16), no gene assigned.
- Dihydroxyacetone phosphate + Iminoaspartate -> 2 H2O + phosphate + quinolinate(2-) in the cytosol. quinolinate synthase (EC 4.1.99.-), encoded by ERR2230072.contigs.RAST.CDS.1854.
- 2 H+ + 5-Phospho-alpha-D-ribose 1-diphosphate + quinolinate(2-) -> CO2 + Nicotinate D-ribonucleotide + Diphosphate in the cytosol. Nicotinate-Nucleotide Diphosphorylase (Carboxylating) (EC 2.4.2.19), encoded by ERR2230072.contigs.RAST.CDS.1852.
- ATP + H+ + Nicotinate D-ribonucleotide -> Deamino-NAD+ + Diphosphate in the cytosol. Nicotinate-Nucleotide Adenylyltransferase (EC 2.7.7.1, 2.7.7.18), encoded by ERR2230072.contigs.RAST.CDS.3325.
- ATP + Deamino-NAD+ + Ammonium -> AMP + H+ + NAD+ + Diphosphate in the cytosol. NAD synthase (nh3) (EC 6.3.1.5, 6.3.5.1), encoded by ERR2230072.contigs.RAST.CDS.1544.
- ATP + Deamino-NAD+ + L-glutamine + H2O -> AMP + L-glutamate + H+ + NAD+ + Diphosphate in the cytosol. NAD Synthase (Glutamine-Hydrolysing) (EC 6.3.5.1), encoded by ERR2230072.contigs.RAST.CDS.1544.
- 5,6-Dimethylbenzimidazole + Nicotinate D-ribonucleotide -> N1-(5-Phospho-alpha-D-ribosyl)-5,6-dimethylbenzimidazole + H+ + Nicotinate in the cytosol. Nicotinate-nucleotide dimethylbenzimidazole phosphoribosyltransferase (EC 2.4.2.21), encoded by ERR2230072.contigs.RAST.CDS.2133.
- H+ + Nicotinate + 5-Phospho-alpha-D-ribose 1-diphosphate -> Nicotinate D-ribonucleotide + Diphosphate in the cytosol. NAPRTase (EC 2.4.2.11), encoded by ERR2230072.contigs.RAST.CDS.318.
- H2O + Nicotinate D-ribonucleotide -> Nicotinate D-ribonucleoside + phosphate in the cytosol. Nicotinate D-Ribonucleotide Phosphohydrolase (EC 3.1.3.-, 3.1.3.5), encoded by ERR2230072.contigs.RAST.CDS.2821 or ERR2230072.contigs.RAST.CDS.2822 or ERR2230072.contigs.RAST.CDS.1467.
- H+ + Nicotinate + alpha-D-Ribose 1-phosphate <-> Nicotinate D-ribonucleoside + phosphate in the cytosol. nucleotide phosphatase (EC 2.4.2.1), encoded by ERR2230072.contigs.RAST.CDS.2716.
- L-aspartate + O2 -> Hydrogen peroxide + H+ + Iminoaspartate in the cytosol. L-aspartate oxidase (EC 1.4.3.16), encoded by ERR2230072.contigs.RAST.CDS.1851.
- ATP + NAD+ -> ADP + H+ + NADP+ in the cytosol. NAD Kinase (EC 2.7.1.23), encoded by ERR2230072.contigs.RAST.CDS.1343.
- dTTP + NAD+ -> dTDP + H+ + NADP+ in the cytosol. NAD kinase (dTTP) (EC 2.7.1.23), encoded by ERR2230072.contigs.RAST.CDS.1343.
- phosphate + N-Ribosylnicotinamide <-> H+ + Nicotinamide + alpha-D-Ribose 1-phosphate in the cytosol. Purine-Nucleoside Phosphorylase (EC 2.4.2.-, 2.4.2.1), encoded by ERR2230072.contigs.RAST.CDS.2716.

Subsystem: NAD metabolism